Glycerolipid metabolism - Xanthomonas campestris pv. campestris 8004
KEGG pathway xcb00561
Organism: Xanthomonas campestris pv. campestris 8004 (Prokaryotes > Bacteria > other Gammaproteobacteria > Xanthomonas)
Genes are placed on KEGG's reference pathway by orthology. The organism may not use every step.
Class: Metabolism > Lipid metabolism

[Reactions]
  sn-Glycerol 3-phosphate => 1-Acyl-sn-glycerol 3-phosphate. sn-Glycerol 3-phosphate + Acyl-CoA <=> 1-Acyl-sn-glycerol 3-phosphate + CoA (R00851, EC 2.3.1.15). Catalysed by glycerol-3-phosphate O-acyltransferase: XC_4220.
  1-Acyl-sn-glycerol 3-phosphate => Phosphatidate. Phosphatidate + CoA <=> 1-Acyl-sn-glycerol 3-phosphate + Acyl-CoA (R02241, EC 2.3.1.51). Catalysed by 1-acyl-sn-glycerol-3-phosphate acyltransferase: XC_4099.
  Glycerol => sn-Glycerol 3-phosphate. ATP + Glycerol <=> ADP + sn-Glycerol 3-phosphate (R00847, EC 2.7.1.30). Catalysed by glycerol kinase: XC_0370.
  1,2-Diacyl-sn-glycerol => Phosphatidate. ATP + 1,2-Diacyl-sn-glycerol <=> ADP + Phosphatidate (R02240, EC 2.7.1.107). Catalysed by diacylglycerol kinase (ATP): XC_3449.
  D-Glyceraldehyde <=> D-Glycerate. D-Glyceraldehyde + NAD+ + H2O <=> D-Glycerate + NADH + H+ (R01752, EC 1.2.1.3). Catalysed by aldehyde dehydrogenase (NAD+): XC_3421.
  D-Glycerate => 2-Phospho-D-glycerate. D-Glycerate + ATP <=> 2-Phospho-D-glycerate + ADP (R08572, EC 2.7.1.165). Catalysed by glycerate 2-kinase: XC_4315.
  Glycerol <=> D-Glyceraldehyde. Glycerol + NADP+ <=> D-Glyceraldehyde + NADPH + H+ (R01041, EC 1.1.1.2). Catalysed by alcohol dehydrogenase (NADP+): XC_0029.
